Tyrosine metabolism in Homo sapiens
Subsystem of blankName (saracardoso/Metabolic_Models), a genome-scale metabolic model of Homo sapiens. It holds 53 reactions and 40 genes.

- H+ + phenylalanine → CO2 + phenethylamine in the cytosol. MAR04681 (EC 4.1.1.28), encoded by DDC. KEGG R00699; MetaNetX MNXR102650.
- H2O + O2 + phenethylamine → H+ + H2O2 + NH3 + phenylacetaldehyde in the cytosol. MAR04682 (EC 1.4.3.4, 1.4.3.21), encoded by AOC1 or MAOB or AOC3 or AOC2 or MAOA. KEGG R02613; MetaNetX MNXR102461. Closed in the default model.
- H2O + NAD+ + phenylacetaldehyde → 2 H+ + NADH + phenylacetate in the cytosol. MAR04683 (EC 1.2.1.5, 1.2.1.39), encoded by ALDH3B1 or ALDH3A1 or ALDH3B2 or ALDH1A3. PMID 15230339. KEGG R02536; MetaNetX MNXR95743. Closed in the default model.
- 2 H+ + NADPH + phenylacetate → H2O + NADP+ + phenylacetaldehyde in the cytosol. MAR04686 (EC 1.2.1.5), encoded by ALDH3B1 or ALDH3A1 or ALDH3B2 or ALDH1A3. PMID 17379813, 18621017. KEGG R02537; MetaNetX MNXR95742. Closed in the default model.
- H+ + NADPH + O2 + phenethylamine → H2O + NADP+ + tyramine in the cytosol. Formation of Tyraminium, no gene assigned. PMID 23683503.
- PAPS + tyramine → H+ + PAP + tyramine-O-sulfate in the cytosol. MAR08535 (EC 2.8.2.1), encoded by SULT1A1 or SULT1A2 or SULT1A4 or SULT1A3. MetaNetX MNXR104984. Closed in the default model.
- H+ + NADPH + O2 + tyramine → dopamine + H2O + NADP+ in the cytosol. Formation of Dopamine, no gene assigned. PMID 23683503. Closed in the default model.
- dopamine + PAPS → dopamine-3-O-sulfate + H+ + PAP in the cytosol. MAR07689 (EC 2.8.2.1), encoded by SULT1A1 or SULT1A2 or SULT1A4 or SULT1A3. MetaNetX MNXR97755.
- dopamine + PAPS → H+ + PAP + Dopamine 4-O-Sulphate in the cytosol. Dopamine 4-O-Sulfotransferase (EC 2.8.2.1), encoded by SULT1A1 or SULT1A3. PMID 23683503.
- dopamine + UDP-glucuronate → H+ + UDP + Dopamine-4-O-Glucuronide in the cytosol. Dopamine 4-O-Glucuronidation (EC 2.4.1.17), encoded by (CHPF and CHSY1) or CSGALNACT1 or CSGALNACT2 or CHSY3. PMID 19116261.
- dopamine + UDP-glucuronate → H+ + UDP + Dopamine-3-O-Glucuronide in the cytosol. Dopamine 3-O-Glucuronidation (EC 2.4.1.17), encoded by (CHPF and CHSY1) or CSGALNACT1 or CSGALNACT2 or CHSY3. PMID 23683503.
- 2 dopamine + O2 → 2 dopamine-O-quinone + 2 H2O in the cytosol. Tyrosinase: Dopamine Oxidation (EC 1.14.18.1), encoded by TYR. PMID 10563835.
- cysteine + dopamine-O-quinone → 5-S-Cysteinyldopamine in the cytosol. Dopamine-O-Quinone Cysteine Addition, no gene assigned. PMID 9952424. Closed in the default model.
- homogentisate + NADPH + O2 → CO2 + gentisate aldehyde + H2O + NADP+ in the cytosol. MAR04702 (EC 4.1.1.-), no gene assigned. KEGG R02518; MetaNetX MNXR107561.
- gentisate aldehyde + H2O + NAD+ → 2,5-dihydroxybenzoate + 2 H+ + NADH in the cytosol. MAR04703 (EC 1.2.1.29), encoded by AOX1. PMID 11569919, 16143537. KEGG R02655; MetaNetX MNXR105348.
- gentisate aldehyde + H2O + O2 → 2,5-dihydroxybenzoate + H+ + H2O2 in the cytosol. MAR04704 (EC 1.2.3.1), encoded by AOX1. PMID 11569919, 16143537. KEGG R02657; MetaNetX MNXR105349. Closed in the default model.
- H+ + NADPH + O2 → H2O2 + NADP+ in the cytosol. MAR07701 (EC 1.11.1.-, 1.6.3.1), encoded by DUOX1 or DUOX2. Rhea 11261, 11260; KEGG R07172; MetaNetX MNXR100492. Closed in the default model.
- noradrenaline + PAPS → H+ + norepinephrine sulfate + PAP in the cytosol. MAR08094, encoded by SULT1A3. MetaNetX MNXR102016.
- H2O + methylamine + O2 → formaldehyde + H+ + H2O2 + NH3 in the cytosol. MAR08529 (EC 1.4.3.6, 1.4.3.21, 1.4.3.22), encoded by AOC1 or AOC3 or AOC2. KEGG R06154; MetaNetX MNXR101406. Closed in the default model.
- formaldehyde + GSH ⇌ hydroxymethylglutathione in the cytosol. MAR03935 (EC 4.4.1.22), encoded by HMGCL. KEGG R06982; MetaNetX MNXR105462, MNXR99239.
- formaldehyde + GSH + NAD+ → formylglutathione + H+ + NADH in the cytosol. MAR08530 (EC 1.1.1.1), encoded by ADHFE1 or ADH6 or ADH1A or ADH7 or ADH1B or ADH5 or ADH4 or ADH1C. MetaNetX MNXR99238. Closed in the default model.
- PAPS + triiodothyronine → 3,5,3-triiodothyronine-4-sulfate + H+ + PAP in the cytosol. MAR08534 (EC 2.8.2.1), encoded by SULT1A1 or SULT1A2 or SULT1A4 or SULT1A3. MetaNetX MNXR104937. Closed in the default model.
- O2 + tetrahydrobiopterin + tyrosine → 4alpha-hydroxytetrahydrobiopterin + L-dopa in the cytosol. MAR08537 (EC 1.14.16.2), encoded by TH. KEGG R07212; MetaNetX MNXR104986. Closed in the default model.
- 2 L-dopa + O2 → 2 H2O + 2 L-dopaquinone in the cytosol. MAR08542 (EC 1.14.18.1), encoded by TYR. Rhea 34288, 34287; KEGG R00045; MetaNetX MNXR104992.
- O2 + 2 tyrosine → 2 L-dopa in the cytosol. MAR08541 (EC 1.14.18.1), encoded by TYR. KEGG R00031; MetaNetX MNXR104991. Closed in the default model.
- H2O + methylamine + O2 → formaldehyde + H2O2 + NH4+ in the cytosol. Methylamine Oxidase (EC 1.4.3.6), encoded by AOC1 or AOC3 or AOC2. PMID 11136547, 14715500, 9131641. Rhea 59421, 59420; MetaNetX MNXR101406. Closed in the default model.
- acetyl-CoA + tyrosine → CoA + H+ + N-Acetyl-Tyrosine in the mitochondria. Acetylation of Tyrosine (EC 2.3.1.1), no gene assigned. PMID 7705801, 2507878, 11005799. Closed in the default model.
- fumarylacetoacetate + H+ + NADH → NAD+ + Succinyl-Acetoacetate in the cytosol. Alternative Route for Formation of Succinylacetone, from Fumarylacetoacetate, no gene assigned. PMID 270706, 8790725, 12052898, 16448836, 7246125, 8776026.
- H+ + Succinyl-Acetoacetate → CO2 + Succinylacetone in the cytosol. Alternative Route for Formation of Succinylacetone, from Succinyl-Acetoacetate, no gene assigned. PMID 270706, 8790725, 12052898, 16448836, 7246125, 8776026.
- 4-maleylacetoacetate + H+ + NADH → NAD+ + Succinyl-Acetoacetate in the cytosol. Alternative Route for Formation of Succinylacetone, from Maleylacetoacetate, no gene assigned. PMID 270706, 8790725, 12052898, 16448836, 7246125, 8776026. Closed in the default model.
- 3-O-methyldopa + AKG → glutamate + Vanilpyruvic Acid in the cytosol. Formation of Vanilpyruvic Acid from Vanilalanine (EC 2.6.1.2), encoded by GPT2 or GPT. Closed in the default model.
- H+ + NADH + Vanilpyruvic Acid → NAD+ + Vanil-Lactate in the cytosol. Formation of Vanil-Lactate, no gene assigned. Closed in the default model.
- acetyl-CoA + 3-O-methyldopa → CoA + H+ + N-Acetylvanilalanine in the mitochondria. Acetylation of 3-Methoxy-Tyrosine, no gene assigned. Closed in the default model.
- 3,4-dihydroxyphenylacetaldehyde + H+ + NADPH → NADP+ + 3,4-Dihydroxyphenylethanol in the cytosol. 3, 4-Dihydroxyphenylethanol:NADP+ Reductase (EC 1.1.1.2), encoded by AKR1A1. PMID 10797558.
- H2O + 5-S-glutathionyl-L-dopa → glutamate + 5-S-Cysteinylglycine Dopa in the extracellular. Gamma-Glutamyltransferase (EC 2.3.2.2), encoded by GGT5. PMID 9195564. Closed in the default model.
- H2O + 5-S-Cysteinylglycine Dopa → glycine + 5-S-cysteinyldopa in the extracellular. Cysteinylglycine Dipeptidase, no gene assigned. PMID 9195564. Closed in the default model.
- H2O + NAD+ + phenylacetaldehyde → 2 H+ + NADH + phenylacetate in the mitochondria. MAR04685 (EC 1.2.1.5, 1.2.1.39), encoded by ALDH3B1 or ALDH3A1 or ALDH3B2 or ALDH1A3. PMID 15230339. KEGG R02536; MetaNetX MNXR95743. Closed in the default model.
- 2 H+ + NADPH + phenylacetate → H2O + NADP+ + phenylacetaldehyde in the mitochondria. MAR04687 (EC 1.2.1.5), encoded by ALDH3B1 or ALDH3A1 or ALDH3B2 or ALDH1A3. PMID 17379813, 18621017. KEGG R02537; MetaNetX MNXR95742. Closed in the default model.
- 2 H+ + H2O2 + 2 iodide → 2 H2O + iodine in the cytosol. MAR06988 (EC 1.11.1.8), encoded by TPO. KEGG R02810; MetaNetX MNXR104857.
- 3-iodo-L-tyrosine + iodine → 3,5-diiodo-L-tyrosine + H+ + iodide in the cytosol. MAR08543 (EC 1.11.1.8), encoded by TPO. MetaNetX MNXR100792.
- iodine + tyrosine → 3-iodo-L-tyrosine + H+ + iodide in the cytosol. MAR08544 (EC 1.11.1.8), encoded by TPO. MetaNetX MNXR100795.
- 2 2-carboxy-2,3-dihydro-5,6-dihydroxyindole + O2 → 2 H2O + 2 L-dopachrome in the cytosol. MAR08533 (EC 1.14.18.1), encoded by TYR. MetaNetX MNXR97753. Closed in the default model.
- H+ + L-dopachrome → CO2 + 5,6-dihydroxyindole in the cytosol. MAR09733, no gene assigned. KEGG R03674; MetaNetX MNXR108330. Closed in the default model.
- O2 + 2 5,6-dihydroxyindole → 2 H2O + 2 indole-5,6-quinone in the cytosol. MAR09734 (EC 1.14.18.1), encoded by TYR. Rhea 33516, 33515; KEGG R04884; MetaNetX MNXR109190. Closed in the default model.
- 5,6-dihydroxyindole-2-carboxylate + O2 + indole-5,6-quinone → H2O + eumelanin in the cytosol. MAR08540, no gene assigned. MetaNetX MNXR104987. Closed in the default model.
- H+ + L-dopachrome + NADH → 2-carboxy-2,3-dihydro-5,6-dihydroxyindole + NAD+ in the cytosol. RE3198C, no gene assigned. PMID 11744399. MetaNetX MNXR103828. Closed in the default model.
- H+ + L-dopachrome → CO2 + dopaminochrome in the cytosol. L-Dopachrome Decarboxylation, no gene assigned. PMID 23683503. Closed in the default model.
- 2,3-Dihydro-1H-Indole-5,6-Dione ⇌ dopaminochrome in the cytosol. 2, 3-Dihydro-1H-Indole-5, 6-Dione Tautomerization, no gene assigned.
- 2 dopaminochrome + O2 → 2 H2O + 2 indole-5,6-quinone in the cytosol. Tyrosinase: 5, 6-Dihydroxyindole Oxygen Oxidoreductase (EC 1.14.18.1), encoded by TYR. PMID 24548101. Closed in the default model.
- leukoaminochrome + O2 → H2O2 + 2,3-Dihydro-1H-Indole-5,6-Dione in the cytosol. Leukoaminochrome Autoxidation, no gene assigned. PMID 22966478. Closed in the default model.
- H+ + NADPH + 2,3-Dihydro-1H-Indole-5,6-Dione → leukoaminochrome + NADP+ in the cytosol. Dt-Diaphorase: NADP Quinone Oxireductase, encoded by NQO1. PMID 22966478.
- H+ + NADH + 2,3-Dihydro-1H-Indole-5,6-Dione → leukoaminochrome + NAD+ in the cytosol. Dt-Diaphorase: NAD Quinone Oxireductase, encoded by NQO1. PMID 22966478.
- GSH + 2,3-Dihydro-1H-Indole-5,6-Dione → 4-S-Glutathionyl-5,6-Dihydroxyindoline in the cytosol. 2, 3-Dihydro-1H-Indole-5, 6-Dione Glutathione Conjugation (EC 2.5.1.18), encoded by GSTM2. PMID 24548101. Closed in the default model.

Genes: HMGCL, DDC, AOC1, MAOB, AOC3, AOC2, MAOA, ALDH3B1, ALDH3A1, ALDH3B2, ALDH1A3, AOX1, TPO, SULT1A1, SULT1A2, SULT1A4, SULT1A3, DUOX1, DUOX2, ADHFE1, ADH6, ADH1A, ADH7, ADH1B, ADH5, ADH4, ADH1C, TYR, TH, GPT2, GPT, CHPF, CHSY1, CSGALNACT1, CSGALNACT2, CHSY3, AKR1A1, GGT5, NQO1, GSTM2